Pathway: Metabolic pathways - Paralichthys olivaceus (Japanese flounder) (part 2 of 13)
KEGG pathway pov01100
Organism: Paralichthys olivaceus (Japanese flounder) (Eukaryotes > Animals > Fishes > other Teleostei)
Derived from the reference map by orthology, which does not show that the pathway is active here.

N-glycan precursor biosynthesis (module M00055, complete in this genome):
Step 5: (GlcNAc)2 (Man)2 (PP-Dol)1 <=> (GlcNAc)2 (Man)3 (PP-Dol)1. GDP-D-mannose + G00004 <=> GDP + G00005 (R06238, EC 2.4.1.257). Catalysed by alpha-1,3/alpha-1,6-mannosyltransferase: alg2.
Step 6: (GlcNAc)2 (Man)3 (PP-Dol)1 <=> (GlcNAc)2 (Man)4 (PP-Dol)1. G00005 + GDP-D-mannose <=> G10526 + GDP (R06127, EC 2.4.1.131). Catalysed by alpha-1,2-mannosyltransferase: alg11 (109643488).
Step 7: (GlcNAc)2 (Man)4 (PP-Dol)1 <=> (GlcNAc)2 (Man)5 (PP-Dol)1. G10526 + GDP-D-mannose <=> G00006 + GDP (R06128, EC 2.4.1.131). Catalysed by alpha-1,2-mannosyltransferase: alg11.
Step 8: (GlcNAc)2 (Man)5 (PP-Dol)1 <=> (GlcNAc)2 (Man)6 (PP-Dol)1. Dolichyl phosphate D-mannose + G00006 <=> Dolichyl phosphate + G10595 (R06258, EC 2.4.1.258). Catalysed by alpha-1,3-mannosyltransferase: alg3 (109645187).
Step 9: (GlcNAc)2 (Man)6 (PP-Dol)1 <=> (GlcNAc)2 (Man)7 (PP-Dol)1. Dolichyl phosphate D-mannose + G10595 <=> Dolichyl phosphate + G10596 (R06259, EC 2.4.1.259). Catalysed by alpha-1,2-mannosyltransferase: alg9 (109628813).
Step 10: (GlcNAc)2 (Man)7 (PP-Dol)1 <=> (GlcNAc)2 (Man)8 (PP-Dol)1. Dolichyl phosphate D-mannose + G10596 <=> Dolichyl phosphate + G10597 (R06260, EC 2.4.1.260). Catalysed by alpha-1,6-mannosyltransferase: alg12 (109632793).
Step 11: (GlcNAc)2 (Man)8 (PP-Dol)1 <=> (GlcNAc)2 (Man)9 (PP-Dol)1. Dolichyl phosphate D-mannose + G10597 <=> Dolichyl phosphate + G00007 (R06261, EC 2.4.1.261). Catalysed by alpha-1,2-mannosyltransferase: alg9.
Step 12: From the substrate of step 1: Dolichyl phosphate <=> Dolichyl beta-D-glucosyl phosphate. UDP-glucose + Dolichyl phosphate <=> UDP + Dolichyl beta-D-glucosyl phosphate (R01005, EC 2.4.1.117). Catalysed by dolichyl-phosphate beta-glucosyltransferase: alg5 (109635646).
Step 13: Dolichyl beta-D-glucosyl phosphate + (GlcNAc)2 (Man)9 (PP-Dol)1 <=> (Glc)1 (GlcNAc)2 (Man)9 (PP-Dol)1. Dolichyl D-glucosyl phosphate + G00007 <=> Dolichyl phosphate + G10598 (R06262, EC 2.4.1.267). Catalysed by alpha-1,3-glucosyltransferase: alg6 (109636642).
Step 14: (Glc)1 (GlcNAc)2 (Man)9 (PP-Dol)1 <=> (Glc)2 (GlcNAc)2 (Man)9 (PP-Dol)1. Dolichyl D-glucosyl phosphate + G10598 <=> Dolichyl phosphate + G10599 (R06263, EC 2.4.1.265). Catalysed by alpha-1,3-glucosyltransferase: alg8 (109645035).
Step 15: (Glc)2 (GlcNAc)2 (Man)9 (PP-Dol)1 <=> (Glc)3 (GlcNAc)2 (Man)9 (PP-Dol)1. Dolichyl D-glucosyl phosphate + G10599 <=> Dolichyl phosphate + G00008 (R06264, EC 2.4.1.256). Catalysed by alpha-1,2-glucosyltransferase: alg10 (109632917).

Citrate cycle (TCA cycle, Krebs cycle) (module M00009, complete in this genome):
Step 1: Acetyl-CoA + Oxaloacetate <=> Citrate. Citrate + CoA <=> Acetyl-CoA + H2O + Oxaloacetate (R00351, EC 2.3.3.1). Catalysed by citrate synthase: cs (109640621).
Step 2: Citrate <=> Isocitrate. Citrate <=> cis-Aconitate + H2O (R01325, EC 4.2.1.3). Catalysed by aconitate hydratase: aco2 (109626954), aco1 (109637612), 109645034. Then: Isocitrate <=> cis-Aconitate + H2O (R01900, EC 4.2.1.3). Catalysed by aconitate hydratase: aco2, aco1, 109645034. Alternatively: Citrate <=> Isocitrate (R01324, EC 4.2.1.3). Catalysed by aconitate hydratase: aco2, aco1, 109645034.
Step 3: Isocitrate <=> 2-Oxoglutarate. Isocitrate + NADP+ <=> Oxalosuccinate + NADPH + H+ (R01899, EC 1.1.1.42). Catalysed by isocitrate dehydrogenase: 109625033. Then: Oxalosuccinate <=> 2-Oxoglutarate + CO2 (R00268, EC 1.1.1.42). Catalysed by isocitrate dehydrogenase: 109625033. Alternatively: Isocitrate + NADP+ <=> 2-Oxoglutarate + CO2 + NADPH + H+ (R00267, EC 1.1.1.42). Catalysed by isocitrate dehydrogenase: 109625033. Alternatively: Isocitrate + NAD+ <=> 2-Oxoglutarate + CO2 + NADH + H+ (R00709, EC 1.1.1.41). Catalysed by isocitrate dehydrogenase (NAD+): idh3a (109624163), idh3b (109629273), idh3g (109630835), 109647532, 109647596.
Step 4: 2-Oxoglutarate + Enzyme N6-(lipoyl)lysine => [Dihydrolipoyllysine-residue succinyltransferase] S-succinyldihydrolipoyllysine. 2-Oxoglutarate + Thiamin diphosphate <=> 3-Carboxy-1-hydroxypropyl-ThPP + CO2 (R00621, EC 1.2.4.2). Catalysed by 2-oxoglutarate dehydrogenase E1 component: ogdhb (109626479), ogdhl (109629889), ogdha (109643671). Then: 3-Carboxy-1-hydroxypropyl-ThPP + Enzyme N6-(lipoyl)lysine <=> [Dihydrolipoyllysine-residue succinyltransferase] S-succinyldihydrolipoyllysine + Thiamin diphosphate (R03316, EC 1.2.4.2). Catalysed by 2-oxoglutarate dehydrogenase E1 component: ogdhb, ogdhl, ogdha. Alternatively: 2-Oxoglutarate + Enzyme N6-(lipoyl)lysine <=> [Dihydrolipoyllysine-residue succinyltransferase] S-succinyldihydrolipoyllysine + CO2 (R01700, EC 1.2.4.2). Catalysed by 2-oxoglutarate dehydrogenase E1 component: ogdhb, ogdhl, ogdha.
Step 5: [Dihydrolipoyllysine-residue succinyltransferase] S-succinyldihydrolipoyllysine => Succinyl-CoA + Enzyme N6-(dihydrolipoyl)lysine. Succinyl-CoA + Enzyme N6-(dihydrolipoyl)lysine <=> CoA + [Dihydrolipoyllysine-residue succinyltransferase] S-succinyldihydrolipoyllysine (R02570, EC 2.3.1.61). Catalysed by 2-oxoglutarate dehydrogenase E2 component (dihydrolipoamide succinyltransferase): dlst (109628217), 109636126.
Step 6: Enzyme N6-(dihydrolipoyl)lysine <=> Enzyme N6-(lipoyl)lysine. Enzyme N6-(dihydrolipoyl)lysine + NAD+ <=> Enzyme N6-(lipoyl)lysine + NADH + H+ (R07618, EC 1.8.1.4). Catalysed by dihydrolipoyl dehydrogenase: dldh (109624529).
Step 7: Succinyl-CoA <=> Succinate. GTP + Succinate + CoA <=> GDP + Orthophosphate + Succinyl-CoA (R00432, EC 6.2.1.4). Catalysed by succinyl-CoA synthetase alpha subunit: suclg1 (109637715); succinyl-CoA synthetase beta subunit: suclg2 (109629360). Alternatively: ITP + Succinate + CoA <=> IDP + Orthophosphate + Succinyl-CoA (R00727, EC 6.2.1.4). Catalysed by succinyl-CoA synthetase alpha subunit: suclg1; succinyl-CoA synthetase beta subunit: suclg2.
Step 8: Succinate <=> Fumarate. Quinone + Succinate <=> Hydroquinone + Fumarate (R02164, EC 1.3.5.1). Catalysed by succinate dehydrogenase (ubiquinone) flavoprotein subunit: sdha (109632148); succinate dehydrogenase (ubiquinone) iron-sulfur subunit: sdhb (109630501), sdhb (109641332); succinate dehydrogenase (ubiquinone) cytochrome b560 subunit: sdhc (109641064); succinate dehydrogenase (ubiquinone) membrane anchor subunit: sdhdb (109639356).
Step 9: Fumarate <=> (S)-Malate. (S)-Malate <=> Fumarate + H2O (R01082, EC 4.2.1.2). Catalysed by fumarate hydratase, class II: fh (109625671).
Step 10: (S)-Malate <=> Oxaloacetate. (S)-Malate + NAD+ <=> Oxaloacetate + NADH + H+ (R00342, EC 1.1.1.37). Catalysed by malate dehydrogenase: mdh1ab (109635014), 109644381; malate dehydrogenase: mdh2 (109632147).

Pentose phosphate pathway (Pentose phosphate cycle) (module M00004, complete in this genome):
Step 1: beta-D-Glucose 6-phosphate <=> D-Glucono-1,5-lactone 6-phosphate. beta-D-Glucose 6-phosphate + NADP+ <=> D-Glucono-1,5-lactone 6-phosphate + NADPH + H+ (R02736, EC 1.1.1.363, 1.1.1.49). Catalysed by glucose-6-phosphate 1-dehydrogenase: 109630773, 109635163; hexose-6-phosphate dehydrogenase: h6pd (109638583). Alternatively: beta-D-Glucose 6-phosphate + NAD+ <=> D-Glucono-1,5-lactone 6-phosphate + NADH + H+ (R10907, EC 1.1.1.363). Catalysed by glucose-6-phosphate 1-dehydrogenase: 109630773, 109635163.
Step 2: D-Glucono-1,5-lactone 6-phosphate <=> 6-Phospho-D-gluconate. D-Glucono-1,5-lactone 6-phosphate + H2O <=> 6-Phospho-D-gluconate (R02035, EC 3.1.1.31). Catalysed by 6-phosphogluconolactonase: pgls (109634101); hexose-6-phosphate dehydrogenase: h6pd.
Step 3: 6-Phospho-D-gluconate <=> D-Ribulose 5-phosphate. 6-Phospho-D-gluconate + NADP+ <=> D-Ribulose 5-phosphate + CO2 + NADPH + H+ (R01528, EC 1.1.1.44). Catalysed by 6-phosphogluconate dehydrogenase: pgd (109630730). Alternatively: 6-Phospho-D-gluconate + NAD+ <=> D-Ribulose 5-phosphate + CO2 + NADH + H+ (R10221, EC 1.1.1.343). Catalysed by 6-phosphogluconate dehydrogenase: pgd.
Step 4: D-Ribulose 5-phosphate <=> D-Xylulose 5-phosphate (R01529, EC 5.1.3.1). Catalysed by ribulose-phosphate 3-epimerase: rpe (109631018).
Step 5: From the product of step 3: D-Ribulose 5-phosphate <=> D-Ribose 5-phosphate. D-Ribose 5-phosphate <=> D-Ribulose 5-phosphate (R01056, EC 5.3.1.6). Catalysed by ribose 5-phosphate isomerase A: rpia (109644896).
Step 6: D-Ribose 5-phosphate + D-Xylulose 5-phosphate <=> Sedoheptulose 7-phosphate + D-Glyceraldehyde 3-phosphate. Sedoheptulose 7-phosphate + D-Glyceraldehyde 3-phosphate <=> D-Ribose 5-phosphate + D-Xylulose 5-phosphate (R01641, EC 2.2.1.1). Catalysed by transketolase: tkt (109630570).
Step 7: Sedoheptulose 7-phosphate + D-Glyceraldehyde 3-phosphate <=> D-Erythrose 4-phosphate + D-Fructose 6-phosphate (R08575, EC 2.2.1.2). Catalysed by transaldolase: taldo1 (109637294).
Step 8: D-Erythrose 4-phosphate + D-Xylulose 5-phosphate <=> D-Fructose 6-phosphate + D-Glyceraldehyde 3-phosphate. D-Fructose 6-phosphate + D-Glyceraldehyde 3-phosphate <=> D-Erythrose 4-phosphate + D-Xylulose 5-phosphate (R01067, EC 2.2.1.1). Catalysed by transketolase: tkt.
Step 9: D-Fructose 6-phosphate <=> alpha-D-Glucose 6-phosphate. alpha-D-Glucose 6-phosphate <=> D-Fructose 6-phosphate (R13199, EC 5.3.1.9). Catalysed by glucose-6-phosphate isomerase: gpib (109624733), gpia (109647680).
Step 10: alpha-D-Glucose 6-phosphate <=> beta-D-Glucose 6-phosphate (R02739, EC 5.3.1.9). Catalysed by glucose-6-phosphate isomerase: gpib, gpia.

Glycolysis (Embden-Meyerhof pathway), glucose => pyruvate (module M00001, complete in this genome):
Step 1: alpha-D-Glucose <=> alpha-D-Glucose 6-phosphate. ATP + alpha-D-Glucose <=> ADP + alpha-D-Glucose 6-phosphate (R01786, EC 2.7.1.1, 2.7.1.2). Catalysed by hexokinase: 109631051, hk2 (109633656), hk1 (109636855), 109636918, 109641845, 109644131; glucokinase: gck (109637065). Alternatively: alpha-D-Glucose + ADP <=> alpha-D-Glucose 6-phosphate + AMP (R09085, EC 2.7.1.147). Catalysed by ADP-dependent glucokinase: adpgk (109624554), adpgk2 (109625024).
Step 2: alpha-D-Glucose 6-phosphate <=> D-Fructose 6-phosphate. Reaction R13199 (gpib, gpia), as in step 9 of module M00004.
Step 3: D-Fructose 6-phosphate <=> D-Fructose 1,6-bisphosphate. ATP + D-Fructose 6-phosphate <=> ADP + D-Fructose 1,6-bisphosphate (R00756, EC 2.7.1.11). Catalysed by 6-phosphofructokinase 1: pfkmb (109629163), pfkpa (109629761), pfkma (109630473), pfkla (109631355), 109642881.
Step 4: D-Fructose 1,6-bisphosphate <=> Glycerone phosphate + D-Glyceraldehyde 3-phosphate (R01068, EC 4.1.2.13). Catalysed by fructose-bisphosphate aldolase, class I: aldob (109628360), aldocb (109628536), aldoca (109630115), 109640386, 109644069.
Step 5: Glycerone phosphate <=> D-Glyceraldehyde 3-phosphate. D-Glyceraldehyde 3-phosphate <=> Glycerone phosphate (R01015, EC 5.3.1.1). Catalysed by triosephosphate isomerase (TIM): tpi1b (109633324), 109641592.
Step 6: D-Glyceraldehyde 3-phosphate <=> 3-Phospho-D-glyceroyl phosphate. D-Glyceraldehyde 3-phosphate + Orthophosphate + NAD+ <=> 3-Phospho-D-glyceroyl phosphate + NADH + H+ (R01061, EC 1.2.1.12). Catalysed by glyceraldehyde 3-phosphate dehydrogenase (phosphorylating): gapdh (109633308), 109645472, 109648140; glyceraldehyde-3-phosphate dehydrogenase (phosphorylating), spermatogenic: gapdhs (109632216).
Step 7: 3-Phospho-D-glyceroyl phosphate <=> 3-Phospho-D-glycerate. ATP + 3-Phospho-D-glycerate <=> ADP + 3-Phospho-D-glyceroyl phosphate (R01512, EC 2.7.2.3). Catalysed by phosphoglycerate kinase: pgk1 (109628747).
Step 8: 3-Phospho-D-glycerate <=> 2-Phospho-D-glycerate. 2-Phospho-D-glycerate <=> 3-Phospho-D-glycerate (R01518, EC 5.4.2.11). Catalysed by 2,3-bisphosphoglycerate-dependent phosphoglycerate mutase: pgam2 (109625955), 109630772, pgam1b (109642488); bisphosphoglycerate/phosphoglycerate mutase: bpgm (109623942).
Step 9: 2-Phospho-D-glycerate <=> Phosphoenolpyruvate. 2-Phospho-D-glycerate <=> Phosphoenolpyruvate + H2O (R00658, EC 4.2.1.11). Catalysed by enolase 1/2/3: eno1a (109630876), eno1b (109638646), 109641590, 109643475, eno3 (109646628); enolase 4: eno4 (109631528).
Step 10: Phosphoenolpyruvate <=> Pyruvate. ATP + Pyruvate <=> ADP + Phosphoenolpyruvate (R00200, EC 2.7.1.40). Catalysed by pyruvate kinase: pkmb (109624706), pkma (109625012), pklr (109633049).

O-glycan biosynthesis, mannose type (core M3) (module M00872, complete in this genome):
Step 1: Dolichyl phosphate D-mannose + [Protein]-L-serine <=> (Man)1 (Ser/Thr)1. Dolichyl phosphate D-mannose + [Protein]-L-serine <=> Dolichyl phosphate + G13027 (R07620, EC 2.4.1.109). Catalysed by dolichyl-phosphate-mannose-protein mannosyltransferase: 109648070.
Step 2: (Man)1 (Ser/Thr)1 <=> (GlcNAc)1 (Man)1 (Ser/Thr)1. UDP-N-acetyl-D-glucosamine + G13027 <=> UDP + G13087 (R11407, EC 2.4.1.312). Catalysed by protein O-mannose beta-1,4-N-acetylglucosaminyltransferase: pomgnt2 (109631931).
Step 3: (GlcNAc)1 (Man)1 (Ser/Thr)1 <=> O-mannose core M3. G13087 + UDP-N-acetyl-D-galactosamine <=> O-mannose core M3 + UDP (R12292, EC 2.4.1.313). Catalysed by beta-1,3-N-acetylgalactosaminyltransferase 2: b3galnt2 (109642026).
Step 4: O-mannose core M3 <=> Phospho-core M3. O-mannose core M3 + ATP <=> Phospho-core M3 + ADP (R12293, EC 2.7.1.183). Catalysed by glycoprotein-mannosyl O6-kinase: pomk (109637637).
Step 5: New starting compound: CTP + D-Ribitol 5-phosphate <=> CDP-ribitol. CTP + D-Ribitol 5-phosphate <=> Diphosphate + CDP-ribitol (R02921, EC 2.7.7.40). Catalysed by D-ribitol-5-phosphate cytidylyltransferase: crppa (109639763).
Step 6: CDP-ribitol + Phospho-core M3 <=> (GalNAc)1 (GlcNAc)1 (Man)1 (Rib-ol)1 (P)2 (Ser/Thr)1. Phospho-core M3 + CDP-ribitol <=> G13093 + CMP (R12294, EC 2.7.8.-). Catalysed by fukutin: fktn (109647449).
Step 7: (GalNAc)1 (GlcNAc)1 (Man)1 (Rib-ol)1 (P)2 (Ser/Thr)1 <=> (GalNAc)1 (GlcNAc)1 (Man)1 (Rib-ol)2 (P)3 (Ser/Thr)1. G13093 + CDP-ribitol <=> G13094 + CMP (R12295, EC 2.7.8.-). Catalysed by fukutin-related protein: fkrp (109629986).
Step 8: (GalNAc)1 (GlcNAc)1 (Man)1 (Rib-ol)2 (P)3 (Ser/Thr)1 <=> (GalNAc)1 (GlcNAc)1 (Man)1 (Rib-ol)2 (Xyl)1 (P)3 (Ser/Thr)1. UDP-D-xylose + G13094 <=> UDP + G13095 (R12244, EC 2.4.2.61). Catalysed by alpha-dystroglycan beta1,4-xylosyltransferase: rxylt1 (109641917).
Step 9: (GalNAc)1 (GlcNAc)1 (Man)1 (Rib-ol)2 (Xyl)1 (P)3 (Ser/Thr)1 <=> (GalNAc)1 (GlcA)1 (GlcNAc)1 (Man)1 (Rib-ol)2 (Xyl)1 (P)3 (Ser/Thr)1. G13095 + UDP-D-glucuronate <=> G13096 + UDP (R12296, EC 2.4.1.-). Catalysed by beta-1,4-glucuronyltransferase 1: b4gat1 (109623831).
Step 10: (GalNAc)1 (GlcA)1 (GlcNAc)1 (Man)1 (Rib-ol)2 (Xyl)1 (P)3 (Ser/Thr)1 <=> (GalNAc)1 (GlcA)1 (GlcNAc)1 (Man)1 (Rib-ol)2 (Xyl)2 (P)3 (Ser/Thr)1. G13096 + UDP-D-xylose <=> G13097 + UDP (R12297, EC 2.4.2.-). Catalysed by glycosyltransferase-like protein LARGE: large1 (109637441).
Step 11: (GalNAc)1 (GlcA)1 (GlcNAc)1 (Man)1 (Rib-ol)2 (Xyl)2 (P)3 (Ser/Thr)1 <=> (GalNAc)1 (GlcA)2 (GlcNAc)1 (Man)1 (Rib-ol)2 (Xyl)2 (P)3 (Ser/Thr)1. G13097 + UDP-D-glucuronate <=> G13098 + UDP (R12298, EC 2.4.1.-). Catalysed by glycosyltransferase-like protein LARGE: large1.

De novo purine biosynthesis, PRPP + glutamine => IMP (module M00048, complete in this genome):
Step 1: 5-Phospho-alpha-D-ribose 1-diphosphate + L-Glutamine <=> 5-Phosphoribosylamine. 5-Phosphoribosylamine + Diphosphate + L-Glutamate <=> L-Glutamine + 5-Phospho-alpha-D-ribose 1-diphosphate + H2O (R01072, EC 2.4.2.14). Catalysed by amidophosphoribosyltransferase: ppat (109646126).
Step 2: 5-Phosphoribosylamine <=> 5'-Phosphoribosylglycinamide. ATP + 5-Phosphoribosylamine + Glycine <=> ADP + Orthophosphate + 5'-Phosphoribosylglycinamide (R04144, EC 6.3.4.13). Catalysed by phosphoribosylamine--glycine ligase / phosphoribosylglycinamide formyltransferase / phosphoribosylformylglycinamidine cyclo-ligase: gart (109645513).
Step 3: 5'-Phosphoribosylglycinamide <=> 5'-Phosphoribosyl-N-formylglycinamide. 10-Formyltetrahydrofolate + 5'-Phosphoribosylglycinamide <=> Tetrahydrofolate + 5'-Phosphoribosyl-N-formylglycinamide (R04325, EC 2.1.2.2). Catalysed by phosphoribosylamine--glycine ligase / phosphoribosylglycinamide formyltransferase / phosphoribosylformylglycinamidine cyclo-ligase: gart.
Step 4: 5'-Phosphoribosyl-N-formylglycinamide <=> 2-(Formamido)-N1-(5'-phosphoribosyl)acetamidine. ATP + 5'-Phosphoribosyl-N-formylglycinamide + L-Glutamine + H2O <=> ADP + Orthophosphate + 2-(Formamido)-N1-(5'-phosphoribosyl)acetamidine + L-Glutamate (R04463, EC 6.3.5.3). Catalysed by phosphoribosylformylglycinamidine synthase: pfas (109625717).
Step 5: 2-(Formamido)-N1-(5'-phosphoribosyl)acetamidine <=> Aminoimidazole ribotide. ATP + 2-(Formamido)-N1-(5'-phosphoribosyl)acetamidine <=> ADP + Orthophosphate + Aminoimidazole ribotide (R04208, EC 6.3.3.1). Catalysed by phosphoribosylamine--glycine ligase / phosphoribosylglycinamide formyltransferase / phosphoribosylformylglycinamidine cyclo-ligase: gart.
Step 6: Aminoimidazole ribotide <=> 5-Carboxyamino-1-(5-phospho-D-ribosyl)imidazole. Reaction R07404. No gene is listed for this step.
Step 7: 5-Carboxyamino-1-(5-phospho-D-ribosyl)imidazole <=> 1-(5-Phospho-D-ribosyl)-5-amino-4-imidazolecarboxylate. Reaction R07405. No gene is listed for this step.
* Alternative to steps 6-7: Aminoimidazole ribotide <=> 1-(5-Phospho-D-ribosyl)-5-amino-4-imidazolecarboxylate. 1-(5-Phospho-D-ribosyl)-5-amino-4-imidazolecarboxylate <=> Aminoimidazole ribotide + CO2 (R04209, EC 4.1.1.21). Catalysed by phosphoribosylaminoimidazole carboxylase / phosphoribosylaminoimidazole-succinocarboxamide synthase: paics (109646212).
Step 8: 1-(5-Phospho-D-ribosyl)-5-amino-4-imidazolecarboxylate <=> 1-(5'-Phosphoribosyl)-5-amino-4-(N-succinocarboxamide)-imidazole. ATP + 1-(5-Phospho-D-ribosyl)-5-amino-4-imidazolecarboxylate + L-Aspartate <=> ADP + Orthophosphate + 1-(5'-Phosphoribosyl)-5-amino-4-(N-succinocarboxamide)-imidazole (R04591, EC 6.3.2.6). Catalysed by phosphoribosylaminoimidazole carboxylase / phosphoribosylaminoimidazole-succinocarboxamide synthase: paics.
Step 9: 1-(5'-Phosphoribosyl)-5-amino-4-(N-succinocarboxamide)-imidazole <=> 1-(5'-Phosphoribosyl)-5-amino-4-imidazolecarboxamide. 1-(5'-Phosphoribosyl)-5-amino-4-(N-succinocarboxamide)-imidazole <=> Fumarate + 1-(5'-Phosphoribosyl)-5-amino-4-imidazolecarboxamide (R04559, EC 4.3.2.2). Catalysed by adenylosuccinate lyase: adsl (109646273).
Step 10: 1-(5'-Phosphoribosyl)-5-amino-4-imidazolecarboxamide <=> 1-(5'-Phosphoribosyl)-5-formamido-4-imidazolecarboxamide. 10-Formyltetrahydrofolate + 1-(5'-Phosphoribosyl)-5-amino-4-imidazolecarboxamide <=> Tetrahydrofolate + 1-(5'-Phosphoribosyl)-5-formamido-4-imidazolecarboxamide (R04560, EC 2.1.2.3). Catalysed by phosphoribosylaminoimidazolecarboxamide formyltransferase / IMP cyclohydrolase: atic (109625198).
Step 11: 1-(5'-Phosphoribosyl)-5-formamido-4-imidazolecarboxamide <=> IMP. IMP + H2O <=> 1-(5'-Phosphoribosyl)-5-formamido-4-imidazolecarboxamide (R01127, EC 3.5.4.10). Catalysed by phosphoribosylaminoimidazolecarboxamide formyltransferase / IMP cyclohydrolase: atic.

Lysine degradation, lysine => saccharopine => acetoacetyl-CoA (module M00032, complete in this genome):
Step 1: L-Lysine <=> N6-(L-1,3-Dicarboxypropyl)-L-lysine. N6-(L-1,3-Dicarboxypropyl)-L-lysine + NADP+ + H2O <=> L-Lysine + 2-Oxoglutarate + NADPH + H+ (R00716, EC 1.5.1.8). Catalysed by alpha-aminoadipic semialdehyde synthase: aass (109624603).
Step 2: N6-(L-1,3-Dicarboxypropyl)-L-lysine <=> L-2-Aminoadipate 6-semialdehyde. N6-(L-1,3-Dicarboxypropyl)-L-lysine + NAD+ + H2O <=> L-Glutamate + L-2-Aminoadipate 6-semialdehyde + NADH + H+ (R02313, EC 1.5.1.9). Catalysed by alpha-aminoadipic semialdehyde synthase: aass.
Step 3: L-2-Aminoadipate 6-semialdehyde <=> L-2-Aminoadipate. L-2-Aminoadipate 6-semialdehyde + NAD+ + H2O <=> L-2-Aminoadipate + NADH + H+ (R03102, EC 1.2.1.31). Catalysed by aldehyde dehydrogenase family 7 member A1: aldh7a1 (109625620). Alternatively: L-2-Aminoadipate 6-semialdehyde + NADP+ + H2O <=> L-2-Aminoadipate + NADPH + H+ (R03103, EC 1.2.1.31). Catalysed by aldehyde dehydrogenase family 7 member A1: aldh7a1.
Step 4: L-2-Aminoadipate <=> 2-Oxoadipate. L-2-Aminoadipate + 2-Oxoglutarate <=> 2-Oxoadipate + L-Glutamate (R01939, EC 2.6.1.39). Catalysed by kynurenine/2-aminoadipate aminotransferase: aadat (109634852).
Step 5: 2-Oxoadipate + Enzyme N6-(lipoyl)lysine => [Dihydrolipoyllysine-residue succinyltransferase] S-glutaryldihydrolipoyllysine. 2-Oxoadipate + Enzyme N6-(lipoyl)lysine <=> [Dihydrolipoyllysine-residue succinyltransferase] S-glutaryldihydrolipoyllysine + CO2 (R01940, EC 1.2.4.-). Catalysed by 2-oxoadipate dehydrogenase E1 component: dhtkd1 (109624521). Alternatively: 2-Oxoadipate + Thiamin diphosphate <=> 4-Carboxy-1-hydroxybutyryl-ThPP + CO2 (R13166, EC 1.2.4.-). Catalysed by 2-oxoadipate dehydrogenase E1 component: dhtkd1. Then: 4-Carboxy-1-hydroxybutyryl-ThPP + Enzyme N6-(lipoyl)lysine <=> [Dihydrolipoyllysine-residue succinyltransferase] S-glutaryldihydrolipoyllysine + Thiamin diphosphate (R13167, EC 1.2.4.-). Catalysed by 2-oxoadipate dehydrogenase E1 component: dhtkd1.
Step 6: [Dihydrolipoyllysine-residue succinyltransferase] S-glutaryldihydrolipoyllysine => Glutaryl-CoA. Glutaryl-CoA + Enzyme N6-(dihydrolipoyl)lysine <=> CoA + [Dihydrolipoyllysine-residue succinyltransferase] S-glutaryldihydrolipoyllysine (R02571, EC 2.3.1.61). Catalysed by 2-oxoglutarate dehydrogenase E2 component (dihydrolipoamide succinyltransferase): dlst, 109636126.
* Alternative to steps 5-6: 2-Oxoadipate <=> Glutaryl-CoA. 2-Oxoadipate + CoA + NAD+ <=> Glutaryl-CoA + CO2 + NADH + H+ (R01933, EC 1.2.1.-). Catalysed by dihydrolipoyl dehydrogenase: dldh; 2-oxoglutarate dehydrogenase E2 component (dihydrolipoamide succinyltransferase): dlst, 109636126; 2-oxoadipate dehydrogenase E1 component: dhtkd1.
Step 7: New starting compound: Enzyme N6-(dihydrolipoyl)lysine <=> Enzyme N6-(lipoyl)lysine. Reaction R07618 (dldh), as in step 6 of module M00009.
Step 8: From the product of step 6: Glutaryl-CoA <=> Crotonoyl-CoA. Glutaryl-CoA + Electron-transferring flavoprotein <=> Crotonoyl-CoA + Reduced electron-transferring flavoprotein + CO2 (R02488, EC 1.3.8.6). Catalysed by glutaryl-CoA dehydrogenase: gcdha (109627202), gcdhb (109643747).
Step 9: Crotonoyl-CoA <=> (S)-3-Hydroxybutanoyl-CoA. Reaction R03026 (echs1, ehhadh, hadhab), as in step 26 of module M00087.
Step 10: (S)-3-Hydroxybutanoyl-CoA <=> Acetoacetyl-CoA. Reaction R01975 (hadh, ehhadh), as in step 27 of module M00087.

Methionine salvage pathway (module M00034, complete in this genome):
Step 1: L-Methionine <=> S-Adenosyl-L-methionine. Orthophosphate + Diphosphate + S-Adenosyl-L-methionine <=> ATP + L-Methionine + H2O (R00177, EC 2.5.1.6). Catalysed by S-adenosylmethionine synthetase: mat2aa (109626388), mat1a (109636138), mat2ab (109638173), mat2b (109642211), 109644504.
Step 2: S-Adenosyl-L-methionine <=> S-Adenosylmethioninamine. S-Adenosyl-L-methionine + H+ <=> S-Adenosylmethioninamine + CO2 (R00178, EC 4.1.1.50). Catalysed by S-adenosylmethionine decarboxylase: amd1 (109632490).
Step 3: S-Adenosylmethioninamine <=> 5'-Methylthioadenosine. S-Adenosylmethioninamine + Putrescine <=> 5'-Methylthioadenosine + Spermidine (R01920, EC 2.5.1.16). Catalysed by spermidine synthase: srm (109630941).
Step 4: 5'-Methylthioadenosine <=> 5-Methylthio-D-ribose. Reaction R01401. No gene is listed for this step.
Step 5: 5-Methylthio-D-ribose <=> S-Methyl-5-thio-D-ribose 1-phosphate. Reaction R04143. No gene is listed for this step.
* Alternative to steps 4-5: 5'-Methylthioadenosine <=> S-Methyl-5-thio-D-ribose 1-phosphate. 5'-Methylthioadenosine + Orthophosphate <=> Adenine + S-Methyl-5-thio-D-ribose 1-phosphate (R01402, EC 2.4.2.28). Catalysed by 5'-methylthioadenosine phosphorylase: mtap (109638285); purine-nucleoside/S-methyl-5'-thioadenosine phosphorylase / adenosine deaminase: lacc1 (109626086).
Step 6: S-Methyl-5-thio-D-ribose 1-phosphate <=> S-Methyl-5-thio-D-ribulose 1-phosphate (R04420, EC 5.3.1.23). Catalysed by methylthioribose-1-phosphate isomerase: mri1 (109627244).
Step 7: S-Methyl-5-thio-D-ribulose 1-phosphate <=> 2,3-Diketo-5-methylthiopentyl-1-phosphate. S-Methyl-5-thio-D-ribulose 1-phosphate <=> 2,3-Diketo-5-methylthiopentyl-1-phosphate + H2O (R07392, EC 4.2.1.109). Catalysed by methylthioribulose-1-phosphate dehydratase: apip (109637181).
Step 8: 2,3-Diketo-5-methylthiopentyl-1-phosphate <=> 2-Hydroxy-3-keto-5-methylthiopentenyl-1-phosphate. Reaction R07393. No gene is listed for this step.
Step 9: 2-Hydroxy-3-keto-5-methylthiopentenyl-1-phosphate <=> 1,2-Dihydroxy-5-(methylthio)pent-1-en-3-one. Reaction R07394. No gene is listed for this step.
* Alternative to steps 8-9: 2,3-Diketo-5-methylthiopentyl-1-phosphate <=> 1,2-Dihydroxy-5-(methylthio)pent-1-en-3-one. 2,3-Diketo-5-methylthiopentyl-1-phosphate + H2O <=> 1,2-Dihydroxy-5-(methylthio)pent-1-en-3-one + Orthophosphate (R07395, EC 3.1.3.77). Catalysed by enolase-phosphatase E1: enoph1 (109626260).
Step 10: 1,2-Dihydroxy-5-(methylthio)pent-1-en-3-one <=> 4-Methylthio-2-oxobutanoic acid. 1,2-Dihydroxy-5-(methylthio)pent-1-en-3-one + Oxygen <=> 4-Methylthio-2-oxobutanoic acid + Formate (R07364, EC 1.13.11.54). Catalysed by 1,2-dihydroxy-3-keto-5-methylthiopentene dioxygenase: adi1 (109628077).
Step 11: 4-Methylthio-2-oxobutanoic acid <=> L-Methionine. 4-Methylthio-2-oxobutanoic acid + L-Glutamate <=> L-Methionine + 2-Oxoglutarate (R07396, EC 2.6.1.5). Catalysed by tyrosine aminotransferase: tat (109644307).

Leucine degradation, leucine => acetoacetate + acetyl-CoA (module M00036, complete in this genome):
Step 1: L-Leucine <=> 4-Methyl-2-oxopentanoate. L-Leucine + 2-Oxoglutarate <=> 4-Methyl-2-oxopentanoate + L-Glutamate (R01090, EC 2.6.1.42). Catalysed by branched-chain amino acid aminotransferase: bcat1 (109632741), bcat2 (109634218).
Step 2: 4-Methyl-2-oxopentanoate + Enzyme N6-(lipoyl)lysine => [Dihydrolipoyllysine-residue (2-methylpropanoyl)transferase] S-(3-methylbutanoyl)dihydrolipoyllysine. 4-Methyl-2-oxopentanoate + Thiamin diphosphate <=> 3-Methyl-1-hydroxybutyl-ThPP + CO2 (R07601, EC 1.2.4.4). Catalysed by 2-oxoisovalerate dehydrogenase E1 component subunit alpha: bckdha (109630405); 2-oxoisovalerate dehydrogenase E1 component subunit beta: bckdhb (109632021). Then: 3-Methyl-1-hydroxybutyl-ThPP + Enzyme N6-(lipoyl)lysine <=> [Dihydrolipoyllysine-residue (2-methylpropanoyl)transferase] S-(3-methylbutanoyl)dihydrolipoyllysine + Thiamin diphosphate (R07602, EC 1.2.4.4). Catalysed by 2-oxoisovalerate dehydrogenase E1 component subunit alpha: bckdha; 2-oxoisovalerate dehydrogenase E1 component subunit beta: bckdhb.
Step 3: [Dihydrolipoyllysine-residue (2-methylpropanoyl)transferase] S-(3-methylbutanoyl)dihydrolipoyllysine <=> 3-Methylbutanoyl-CoA + Enzyme N6-(dihydrolipoyl)lysine. 3-Methylbutanoyl-CoA + Enzyme N6-(dihydrolipoyl)lysine <=> CoA + [Dihydrolipoyllysine-residue (2-methylpropanoyl)transferase] S-(3-methylbutanoyl)dihydrolipoyllysine (R04097, EC 2.3.1.168). Catalysed by 2-oxoisovalerate dehydrogenase E2 component (dihydrolipoyl transacylase): dbt (109647820).
Step 4: Enzyme N6-(dihydrolipoyl)lysine <=> Enzyme N6-(lipoyl)lysine. Reaction R07618 (dldh), as in step 6 of module M00009.
Step 5: From the product of step 3: 3-Methylbutanoyl-CoA <=> 3-Methylcrotonyl-CoA. 3-Methylbutanoyl-CoA + FAD <=> 3-Methylcrotonyl-CoA + FADH2 (R04095, EC 1.3.8.4, 1.3.8.7). Catalysed by acyl-CoA dehydrogenase: acadm; isovaleryl-CoA dehydrogenase: ivd (109628214).
Step 6: 3-Methylcrotonyl-CoA <=> 3-Methylglutaconyl-CoA. ATP + 3-Methylcrotonyl-CoA + HCO3- <=> ADP + Orthophosphate + 3-Methylglutaconyl-CoA (R04138, EC 6.4.1.4). Catalysed by 3-methylcrotonyl-CoA carboxylase alpha subunit: mccc1 (109640240); 3-methylcrotonyl-CoA carboxylase beta subunit: mccc2 (109636936), 109640232.
Step 7: 3-Methylglutaconyl-CoA <=> (S)-3-Hydroxy-3-methylglutaryl-CoA. (S)-3-Hydroxy-3-methylglutaryl-CoA <=> 3-Methylglutaconyl-CoA + H2O (R02085, EC 4.2.1.18). Catalysed by methylglutaconyl-CoA hydratase: auh (109626508).
Step 8: (S)-3-Hydroxy-3-methylglutaryl-CoA <=> Acetoacetate. (S)-3-Hydroxy-3-methylglutaryl-CoA <=> Acetyl-CoA + Acetoacetate (R01360, EC 4.1.3.4). Catalysed by hydroxymethylglutaryl-CoA lyase: hmgcl (109627924), hmgcll1 (109631591).

GPI-anchor biosynthesis, core oligosaccharide (module M00065, complete in this genome):
Step 1: 1-Phosphatidyl-D-myo-inositol <=> (GlcNAc)1 (Ino-P)1. UDP-N-acetyl-D-glucosamine + 1-Phosphatidyl-D-myo-inositol <=> UDP + G00143 (R05916, EC 2.4.1.198). Catalysed by phosphatidylinositol N-acetylglucosaminyltransferase subunit A: piga (109631262); phosphatidylinositol N-acetylglucosaminyltransferase subunit H: pigh (109632481); phosphatidylinositol N-acetylglucosaminyltransferase subunit C: pigc (109625322); phosphatidylinositol N-acetylglucosaminyltransferase subunit Q: pigq (109634339); phosphatidylinositol N-acetylglucosaminyltransferase subunit P: pigp (109626915); dolichol phosphate-mannose biosynthesis regulatory protein: dpm2 (109643161); phosphatidylinositol N-acetylglucosaminyltransferase subunit Y: pigy (109640254).
Step 2: (GlcNAc)1 (Ino-P)1 <=> (GlcN)1 (Ino-P)1. G00143 + H2O <=> G00144 + Acetate (R05917, EC 3.5.1.89). Catalysed by N-acetylglucosaminylphosphatidylinositol deacetylase: pigl (109628547).
